# Microbial metabolism in diverse environments - Enterobacter lignolyticus G5 (part 1 of 2)
KEGG pathway kle01120
Organism: Enterobacter lignolyticus G5 (Prokaryotes > Bacteria > Enterobacteria > Pluralibacter)
Genes are placed on KEGG's reference pathway by orthology. The organism may not use every step.
Class: Pathway map

Pentose phosphate pathway (Pentose phosphate cycle) (module M00004, complete in this genome):
(1) beta-D-Glucose 6-phosphate <=> D-Glucono-1,5-lactone 6-phosphate. beta-D-Glucose 6-phosphate + NADP+ <=> D-Glucono-1,5-lactone 6-phosphate + NADPH + H+ (R02736, EC 1.1.1.363, 1.1.1.49). Catalysed by glucose-6-phosphate 1-dehydrogenase: AO703_12485. Alternatively: beta-D-Glucose 6-phosphate + NAD+ <=> D-Glucono-1,5-lactone 6-phosphate + NADH + H+ (R10907, EC 1.1.1.363). Catalysed by glucose-6-phosphate 1-dehydrogenase: AO703_12485.
(2) D-Glucono-1,5-lactone 6-phosphate <=> 6-Phospho-D-gluconate. D-Glucono-1,5-lactone 6-phosphate + H2O <=> 6-Phospho-D-gluconate (R02035, EC 3.1.1.31). Catalysed by 6-phosphogluconolactonase: AO703_02340, AO703_07015.
(3) 6-Phospho-D-gluconate <=> D-Ribulose 5-phosphate. 6-Phospho-D-gluconate + NADP+ <=> D-Ribulose 5-phosphate + CO2 + NADPH + H+ (R01528, EC 1.1.1.44). Catalysed by 6-phosphogluconate dehydrogenase: AO703_13650. Alternatively: 6-Phospho-D-gluconate + NAD+ <=> D-Ribulose 5-phosphate + CO2 + NADH + H+ (R10221, EC 1.1.1.343). Catalysed by 6-phosphogluconate dehydrogenase: AO703_13650.
(4) D-Ribulose 5-phosphate <=> D-Xylulose 5-phosphate (R01529, EC 5.1.3.1). Catalysed by ribulose-phosphate 3-epimerase: AO703_04660, AO703_19680.
(5) From the product of step 3: D-Ribulose 5-phosphate <=> D-Ribose 5-phosphate. D-Ribose 5-phosphate <=> D-Ribulose 5-phosphate (R01056, EC 5.3.1.6). Catalysed by ribose 5-phosphate isomerase A: AO703_17380.
(6) D-Ribose 5-phosphate + D-Xylulose 5-phosphate <=> Sedoheptulose 7-phosphate + D-Glyceraldehyde 3-phosphate. Sedoheptulose 7-phosphate + D-Glyceraldehyde 3-phosphate <=> D-Ribose 5-phosphate + D-Xylulose 5-phosphate (R01641, EC 2.2.1.1). Catalysed by transketolase: AO703_14710, AO703_14715, AO703_15355, AO703_17445.
(7) Sedoheptulose 7-phosphate + D-Glyceraldehyde 3-phosphate <=> D-Erythrose 4-phosphate + D-Fructose 6-phosphate (R08575, EC 2.2.1.2). Catalysed by transaldolase: AO703_03355, AO703_15350.
(8) D-Erythrose 4-phosphate + D-Xylulose 5-phosphate <=> D-Fructose 6-phosphate + D-Glyceraldehyde 3-phosphate. D-Fructose 6-phosphate + D-Glyceraldehyde 3-phosphate <=> D-Erythrose 4-phosphate + D-Xylulose 5-phosphate (R01067, EC 2.2.1.1). Catalysed by transketolase: AO703_14710, AO703_14715, AO703_15355, AO703_17445.
(9) D-Fructose 6-phosphate <=> alpha-D-Glucose 6-phosphate. alpha-D-Glucose 6-phosphate <=> D-Fructose 6-phosphate (R13199, EC 5.3.1.9). Catalysed by glucose-6-phosphate isomerase: pgi (AO703_01255); glucose-6-phosphate isomerase, archaeal: AO703_03435, AO703_03440.
(10) alpha-D-Glucose 6-phosphate <=> beta-D-Glucose 6-phosphate (R02739, EC 5.1.3.15, 5.3.1.9). Catalysed by glucose-6-phosphate 1-epimerase: AO703_09135; glucose-6-phosphate isomerase: pgi; glucose-6-phosphate isomerase, archaeal: AO703_03435, AO703_03440.

Phenylacetate degradation, phenylaxetate => acetyl-CoA/succinyl-CoA (module M00878, complete in this genome):
(1) Phenylacetic acid <=> Phenylacetyl-CoA. ATP + Phenylacetic acid + CoA <=> AMP + Diphosphate + Phenylacetyl-CoA (R02539, EC 6.2.1.30). Catalysed by phenylacetate-CoA ligase: AO703_10175.
(2) Phenylacetyl-CoA <=> 2-(1,2-Epoxy-1,2-dihydrophenyl)acetyl-CoA. Phenylacetyl-CoA + Oxygen + NADPH + H+ <=> 2-(1,2-Epoxy-1,2-dihydrophenyl)acetyl-CoA + H2O + NADP+ (R09838, EC 1.14.13.149). Catalysed by ring-1,2-phenylacetyl-CoA epoxidase subunit PaaA: paaA (AO703_10125); ring-1,2-phenylacetyl-CoA epoxidase subunit PaaB: paaB (AO703_10130); ring-1,2-phenylacetyl-CoA epoxidase subunit PaaC: AO703_10135; ring-1,2-phenylacetyl-CoA epoxidase subunit PaaD: AO703_10140; ring-1,2-phenylacetyl-CoA epoxidase subunit PaaE: AO703_10145.
(3) 2-(1,2-Epoxy-1,2-dihydrophenyl)acetyl-CoA <=> 2-Oxepin-2(3H)-ylideneacetyl-CoA (R09837, EC 5.3.3.18). Catalysed by 2-(1,2-epoxy-1,2-dihydrophenyl)acetyl-CoA isomerase: AO703_10155.
(4) 2-Oxepin-2(3H)-ylideneacetyl-CoA <=> 3-Oxo-5,6-dehydrosuberyl-CoA semialdehyde. 2-Oxepin-2(3H)-ylideneacetyl-CoA + H2O <=> 3-Oxo-5,6-dehydrosuberyl-CoA semialdehyde (R09836, EC 3.3.2.12). Catalysed by oxepin-CoA hydrolase / 3-oxo-5,6-dehydrosuberyl-CoA semialdehyde dehydrogenase: AO703_10120.
(5) 3-Oxo-5,6-dehydrosuberyl-CoA semialdehyde <=> 3-Oxo-5,6-dehydrosuberyl-CoA. 3-Oxo-5,6-dehydrosuberyl-CoA semialdehyde + NADP+ + H2O <=> 3-Oxo-5,6-dehydrosuberyl-CoA + NADPH + H+ (R09820, EC 1.2.1.91). Catalysed by oxepin-CoA hydrolase / 3-oxo-5,6-dehydrosuberyl-CoA semialdehyde dehydrogenase: AO703_10120.
(6) 3-Oxo-5,6-dehydrosuberyl-CoA <=> 5-Carboxy-2-pentenoyl-CoA. 3-Oxo-5,6-dehydrosuberyl-CoA + CoA <=> 5-Carboxy-2-pentenoyl-CoA + Acetyl-CoA (R09839, EC 2.3.1.223). Catalysed by 3-oxo-5,6-didehydrosuberyl-CoA/3-oxoadipyl-CoA thiolase: AO703_10170; 2-(1,2-epoxy-1,2-dihydrophenyl)acetyl-CoA isomerase: AO703_10155.
(7) 5-Carboxy-2-pentenoyl-CoA <=> (3S)-3-Hydroxyadipyl-CoA. 5-Carboxy-2-pentenoyl-CoA + H2O <=> (3S)-3-Hydroxyadipyl-CoA (R06942, EC 4.2.1.17). Catalysed by enoyl-CoA hydratase: AO703_10150; 3-hydroxyacyl-CoA dehydrogenase / enoyl-CoA hydratase / 3-hydroxybutyryl-CoA epimerase: fadJ (AO703_14915); 3-hydroxyacyl-CoA dehydrogenase / enoyl-CoA hydratase / 3-hydroxybutyryl-CoA epimerase / enoyl-CoA isomerase: fadB (AO703_00930).
(8) (3S)-3-Hydroxyadipyl-CoA <=> 3-Oxoadipyl-CoA. (3S)-3-Hydroxyadipyl-CoA + NAD+ <=> 3-Oxoadipyl-CoA + NADH + H+ (R06941, EC 1.1.1.157, 1.1.1.35). Catalysed by 3-hydroxybutyryl-CoA dehydrogenase: AO703_10160; 3-hydroxyacyl-CoA dehydrogenase / enoyl-CoA hydratase / 3-hydroxybutyryl-CoA epimerase: fadJ; 3-hydroxyacyl-CoA dehydrogenase / enoyl-CoA hydratase / 3-hydroxybutyryl-CoA epimerase / enoyl-CoA isomerase: fadB.
(9) 3-Oxoadipyl-CoA <=> Succinyl-CoA. Succinyl-CoA + Acetyl-CoA <=> CoA + 3-Oxoadipyl-CoA (R00829, EC 2.3.1.16, 2.3.1.174). Catalysed by acetyl-CoA acyltransferase: fadA (AO703_00925), fadI (AO703_14920); 3-oxo-5,6-didehydrosuberyl-CoA/3-oxoadipyl-CoA thiolase: AO703_10170.

Methylcitrate cycle (module M00982, complete in this genome):
(1) Oxaloacetate + Propanoyl-CoA <=> 2-Methylcitrate. 2-Methylcitrate + CoA <=> Propanoyl-CoA + Oxaloacetate + H2O (R00931, EC 2.3.3.5). Catalysed by 2-methylcitrate synthase: AO703_14955.
(2) 2-Methylcitrate <=> 2-Methyl-trans-aconitate. Reaction R11263. No gene is listed for this step.
(3) 2-Methyl-trans-aconitate <=> (Z)-But-2-ene-1,2,3-tricarboxylate. Reaction R11264. No gene is listed for this step.
- Alternative to steps 2-3: 2-Methylcitrate <=> (Z)-But-2-ene-1,2,3-tricarboxylate. 2-Methylcitrate <=> (Z)-But-2-ene-1,2,3-tricarboxylate + H2O (R04424, EC 4.2.1.79). Catalysed by 2-methylcitrate dehydratase: prpD (AO703_14960).
(4) (Z)-But-2-ene-1,2,3-tricarboxylate <=> (2S,3R)-3-Hydroxybutane-1,2,3-tricarboxylate. (2S,3R)-3-Hydroxybutane-1,2,3-tricarboxylate <=> (Z)-But-2-ene-1,2,3-tricarboxylate + H2O (R04425, EC 4.2.1.99). Catalysed by aconitate hydratase 2 / 2-methylisocitrate dehydratase: AO703_03865; aconitate hydratase A / 2-methylisocitrate dehydratase: AO703_09680.
(5) (2S,3R)-3-Hydroxybutane-1,2,3-tricarboxylate <=> Succinate. (2S,3R)-3-Hydroxybutane-1,2,3-tricarboxylate <=> Pyruvate + Succinate (R00409, EC 4.1.3.30). Catalysed by isocitrate/methylisocitrate lyase: AO703_01210; methylisocitrate lyase: prpB (AO703_14950).
(6) Succinate <=> Fumarate. Quinone + Succinate <=> Hydroquinone + Fumarate (R02164, EC 1.3.5.1). Catalysed by succinate dehydrogenase flavoprotein subunit: sdhA (AO703_06795); succinate dehydrogenase iron-sulfur subunit: sdhB (AO703_06800); succinate dehydrogenase cytochrome b subunit: sdhC (AO703_06785); succinate dehydrogenase membrane anchor subunit: sdhD (AO703_06790); succinate dehydrogenase flavoprotein subunit: AO703_01945; succinate dehydrogenase iron-sulfur subunit: AO703_01940; succinate dehydrogenase subunit C: AO703_01935; succinate dehydrogenase subunit D: AO703_01930.
(7) Fumarate <=> (S)-Malate. (S)-Malate <=> Fumarate + H2O (R01082, EC 4.2.1.2). Catalysed by fumarate hydratase D: AO703_11545; fumarate hydratase, class I: AO703_11120, AO703_13310, AO703_13530; fumarate hydratase, class II: fumC (AO703_11020).
(8) (S)-Malate <=> Oxaloacetate. (S)-Malate + NAD+ <=> Oxaloacetate + NADH + H+ (R00342, EC 1.1.1.37). Catalysed by malate dehydrogenase: AO703_19040. Alternatively: (S)-Malate + Quinone <=> Oxaloacetate + Hydroquinone (R00361, EC 1.1.5.4). Catalysed by malate dehydrogenase (quinone): AO703_14390.

Homoprotocatechuate degradation, homoprotocatechuate => 2-oxohept-3-enedioate (module M00533, complete in this genome):
(1) 3,4-Dihydroxyphenylacetate <=> 2-Hydroxy-5-carboxymethylmuconate semialdehyde. 3,4-Dihydroxyphenylacetate + Oxygen <=> 2-Hydroxy-5-carboxymethylmuconate semialdehyde (R03303, EC 1.13.11.15). Catalysed by 3,4-dihydroxyphenylacetate 2,3-dioxygenase: AO703_02920.
(2) 2-Hydroxy-5-carboxymethylmuconate semialdehyde <=> 5-Carboxymethyl-2-hydroxymuconate. 2-Hydroxy-5-carboxymethylmuconate semialdehyde + NAD+ + H2O <=> 5-Carboxymethyl-2-hydroxymuconate + NADH + H+ (R04418, EC 1.2.1.60). Catalysed by 5-carboxymethyl-2-hydroxymuconic-semialdehyde dehydrogenase: AO703_02925.
(3) 5-Carboxymethyl-2-hydroxymuconate <=> 5-Carboxy-2-oxohept-3-enedioate (R04379, EC 5.3.3.10). Catalysed by 5-carboxymethyl-2-hydroxymuconate isomerase: AO703_02915.
(4) 5-Carboxy-2-oxohept-3-enedioate <=> 2-Hydroxyhepta-2,4-dienedioate. 5-Carboxy-2-oxohept-3-enedioate <=> 2-Hydroxyhepta-2,4-dienedioate + CO2 (R04380, EC 4.1.1.68). Catalysed by 5-oxopent-3-ene-1,2,5-tricarboxylate decarboxylase / 2-hydroxyhepta-2,4-diene-1,7-dioate isomerase: AO703_02930.
(5) 2-Hydroxyhepta-2,4-dienedioate <=> 2-Oxohept-3-enedioate. 2-Oxohept-3-enedioate <=> 2-Hydroxyhepta-2,4-dienedioate (R04134, EC 5.3.3.-). Catalysed by 5-oxopent-3-ene-1,2,5-tricarboxylate decarboxylase / 2-hydroxyhepta-2,4-diene-1,7-dioate isomerase: AO703_02930.

Ascorbate degradation, ascorbate => D-xylulose-5P (module M00550, complete in this genome):
(1) Ascorbate <=> L-Ascorbate 6-phosphate. Protein N(pi)-phospho-L-histidine + Ascorbate <=> Protein histidine + L-Ascorbate 6-phosphate (R07671, EC 2.7.1.194). Catalysed by ascorbate PTS system EIIA or EIIAB component: AO703_02105, AO703_14730; ascorbate PTS system EIIB component: AO703_02100, AO703_14725; ascorbate PTS system EIIC component: AO703_02095, AO703_14720.
(2) L-Ascorbate 6-phosphate <=> 3-Dehydro-L-gulonate 6-phosphate. L-Ascorbate 6-phosphate + H2O <=> 3-Dehydro-L-gulonate 6-phosphate (R07677, EC 3.1.1.-). Catalysed by L-ascorbate 6-phosphate lactonase: AO703_02090.
(3) 3-Dehydro-L-gulonate 6-phosphate <=> L-Xylulose 5-phosphate. 3-Dehydro-L-gulonate 6-phosphate + H+ <=> L-Xylulose 5-phosphate + CO2 (R07125, EC 4.1.1.85). Catalysed by 3-dehydro-L-gulonate-6-phosphate decarboxylase: ulaD (AO703_02110), sgbH (AO703_20645).
(4) L-Xylulose 5-phosphate <=> L-Ribulose 5-phosphate. L-Ribulose 5-phosphate <=> L-Xylulose 5-phosphate (R03244, EC 5.1.3.22). Catalysed by L-ribulose-5-phosphate 3-epimerase: AO703_02115, AO703_20650.
(5) L-Ribulose 5-phosphate <=> D-Xylulose 5-phosphate (R05850, EC 5.1.3.4). Catalysed by L-ribulose-5-phosphate 4-epimerase: AO703_00570, araD (AO703_02120), araD (AO703_03585), araD (AO703_20655).

Galacturonate degradation, bacteria, galacturonate => pyruvate + glyceraldehyde-3P (module M00631, complete in this genome):
(1) D-Galacturonate <=> D-Tagaturonate (R01983, EC 5.3.1.12). Catalysed by glucuronate isomerase: AO703_18420.
(2) D-Tagaturonate <=> D-Altronate. D-Altronate + NAD+ <=> D-Tagaturonate + NADH + H+ (R02555, EC 1.1.1.58). Catalysed by tagaturonate reductase: AO703_10785.
(3) D-Altronate <=> 2-Dehydro-3-deoxy-D-gluconate. D-Altronate <=> 2-Dehydro-3-deoxy-D-gluconate + H2O (R01540, EC 4.2.1.7). Catalysed by altronate hydrolase: AO703_18415.
(4) 2-Dehydro-3-deoxy-D-gluconate <=> 2-Dehydro-3-deoxy-6-phospho-D-gluconate. ATP + 2-Dehydro-3-deoxy-D-gluconate <=> ADP + 2-Dehydro-3-deoxy-6-phospho-D-gluconate (R01541, EC 2.7.1.45). Catalysed by 2-dehydro-3-deoxygluconokinase: AO703_20335, AO703_20475.
(5) 2-Dehydro-3-deoxy-6-phospho-D-gluconate <=> Pyruvate + D-Glyceraldehyde 3-phosphate. 2-Dehydro-3-deoxy-6-phospho-D-gluconate <=> D-Glyceraldehyde 3-phosphate + Pyruvate (R05605, EC 4.1.2.14). Catalysed by 2-dehydro-3-deoxyphosphogluconate aldolase / (4S)-4-hydroxy-2-oxoglutarate aldolase: AO703_12475; 2-dehydro-3-deoxy-phosphogluconate aldolase: AO703_02825.

Assimilatory sulfate reduction, sulfate => H2S (module M00176, complete in this genome):
(1) Sulfate <=> Adenylyl sulfate. ATP + Sulfate <=> Diphosphate + Adenylyl sulfate (R00529, EC 2.7.7.4). Catalysed by sulfate adenylyltransferase subunit 1: cysN (AO703_16790); sulfate adenylyltransferase subunit 2: AO703_16795.
(2) Adenylyl sulfate <=> 3'-Phosphoadenylyl sulfate. ATP + Adenylyl sulfate <=> ADP + 3'-Phosphoadenylyl sulfate (R00509, EC 2.7.1.25). Catalysed by adenylylsulfate kinase: AO703_16785.
(3) 3'-Phosphoadenylyl sulfate <=> Sulfite. Thioredoxin + 3'-Phosphoadenylyl sulfate <=> Thioredoxin disulfide + Sulfite + Adenosine 3',5'-bisphosphate (R02021, EC 1.8.4.8). Catalysed by phosphoadenosine phosphosulfate reductase: AO703_16810.
(4) Sulfite <=> Hydrogen sulfide. Hydrogen sulfide + 3 NADP+ + 3 H2O <=> Sulfite + 3 NADPH + 3 H+ (R00858, EC 1.8.1.2). Catalysed by sulfite reductase (NADPH) flavoprotein alpha-component: cysJ (AO703_16820); sulfite reductase (NADPH) hemoprotein beta-component: AO703_16815.

Dissimilatory nitrate reduction, nitrate => ammonia (module M00530, complete in this genome):
(1) Nitrate <=> Nitrite. Nitrite + Acceptor + H2O <=> Nitrate + Reduced acceptor (R00798, EC 1.7.99.-). Catalysed by nitrate reductase / nitrite oxidoreductase, alpha subunit: narZ (AO703_10455), narZ (AO703_11895); nitrate reductase / nitrite oxidoreductase, beta subunit: narH (AO703_10450), narH (AO703_11890); nitrate reductase gamma subunit: narI (AO703_10440), narI (AO703_11880). Alternatively: Nitrate + Hydroquinone <=> Nitrite + Quinone + H2O (R09497, EC 1.7.5.1). Catalysed by nitrate reductase / nitrite oxidoreductase, alpha subunit: narZ; nitrate reductase / nitrite oxidoreductase, beta subunit: narH; nitrate reductase gamma subunit: narI.
(2) Nitrite <=> Ammonia. Ammonia + 3 NAD+ + 2 H2O <=> Nitrite + 3 NADH + 3 H+ (R00787, EC 1.7.1.15). Catalysed by nitrite reductase (NADH) large subunit: AO703_19615; nitrite reductase (NADH) small subunit: nirD (AO703_19620).

Phosphate acetyltransferase-acetate kinase pathway, acetyl-CoA => acetate (module M00579, complete in this genome):
(1) Acetyl-CoA <=> Acetyl phosphate. Acetyl-CoA + Orthophosphate <=> CoA + Acetyl phosphate (R00230, EC 2.3.1.8). Catalysed by phosphate acetyltransferase: AO703_14705.
(2) Acetyl phosphate <=> Acetate. ATP + Acetate <=> ADP + Acetyl phosphate (R00315, EC 2.7.2.1). Catalysed by acetate kinase: AO703_14700.

Reductive citrate cycle (Arnon-Buchanan cycle) (module M00173, partly present):
(1) Acetyl-CoA <=> Pyruvate. 2 Reduced ferredoxin + Acetyl-CoA + CO2 + 2 H+ <=> 2 Oxidized ferredoxin + Pyruvate + CoA (R01196, EC 1.2.7.1). Catalysed by pyruvate-ferredoxin/flavodoxin oxidoreductase: AO703_10055. Alternatively: Pyruvate + CoA + Oxidized flavodoxin <=> Acetyl-CoA + CO2 + Reduced flavodoxin (R10866, EC 1.2.8.1). Catalysed by pyruvate-ferredoxin/flavodoxin oxidoreductase: AO703_10055.
(2) Pyruvate <=> Phosphoenolpyruvate. ATP + Pyruvate + H2O <=> AMP + Phosphoenolpyruvate + Orthophosphate (R00199, EC 2.7.9.2). Catalysed by pyruvate, water dikinase: AO703_11635.
(3) Phosphoenolpyruvate <=> Oxaloacetate. Orthophosphate + Oxaloacetate <=> H2O + Phosphoenolpyruvate + CO2 (R00345, EC 4.1.1.31). Catalysed by phosphoenolpyruvate carboxylase: AO703_00405.
(4) Oxaloacetate <=> (S)-Malate. Reaction R00342 (AO703_19040), as in step 8 of module M00982.
(5) (S)-Malate <=> Fumarate. Reaction R01082 (AO703_11545, AO703_11120, AO703_13310, AO703_13530, fumC), as in step 7 of module M00982.
(6) Fumarate <=> Succinate. Reaction R02164 (sdhA, sdhB, sdhC, sdhD, AO703_01945, AO703_01940, AO703_01935, AO703_01930), as in step 6 of module M00982. Alternatively: Succinate + NAD+ <=> Fumarate + NADH + H+ (R00402, EC 1.3.1.6). Catalysed by fumarate reductase (NADH): AO703_13520.
(7) Succinate <=> Succinyl-CoA. ATP + Succinate + CoA <=> ADP + Orthophosphate + Succinyl-CoA (R00405, EC 6.2.1.5). Catalysed by succinyl-CoA synthetase alpha subunit: AO703_06820; succinyl-CoA synthetase beta subunit: sucC (AO703_06815).
(8) Succinyl-CoA <=> 2-Oxoglutarate. Reaction R01197. No gene is listed for this step.
(9) 2-Oxoglutarate <=> Isocitrate. Isocitrate + NADP+ <=> 2-Oxoglutarate + CO2 + NADPH + H+ (R00267, EC 1.1.1.42). Catalysed by isocitrate dehydrogenase: AO703_08920.
(10) Isocitrate <=> cis-Aconitate. Isocitrate <=> cis-Aconitate + H2O (R01900, EC 4.2.1.3). Catalysed by aconitate hydratase: AO703_09680; aconitate hydratase 2 / 2-methylisocitrate dehydratase: AO703_03865.
(11) cis-Aconitate <=> Citrate. Citrate <=> cis-Aconitate + H2O (R01325, EC 4.2.1.3). Catalysed by aconitate hydratase: AO703_09680; aconitate hydratase 2 / 2-methylisocitrate dehydratase: AO703_03865.
(12) Citrate <=> (3S)-Citryl-CoA. Reaction R01322. No gene is listed for this step.
(13) (3S)-Citryl-CoA <=> Oxaloacetate + Acetyl-CoA. Reaction R00354. No gene is listed for this step.

Reductive pentose phosphate cycle (Calvin cycle) (module M00165, partly present):
(1) CO2 + D-Ribulose 1,5-bisphosphate <=> 3-Phospho-D-glycerate. Reaction R00024. No gene is listed for this step.
(2) 3-Phospho-D-glycerate <=> 3-Phospho-D-glyceroyl phosphate. ATP + 3-Phospho-D-glycerate <=> ADP + 3-Phospho-D-glyceroyl phosphate (R01512, EC 2.7.2.3). Catalysed by phosphoglycerate kinase: AO703_17435.
(3) 3-Phospho-D-glyceroyl phosphate <=> D-Glyceraldehyde 3-phosphate. D-Glyceraldehyde 3-phosphate + Orthophosphate + NAD+ <=> 3-Phospho-D-glyceroyl phosphate + NADH + H+ (R01061, EC 1.2.1.12). Catalysed by glyceraldehyde 3-phosphate dehydrogenase (phosphorylating): AO703_09140, AO703_11115, AO703_12075.
(4) D-Glyceraldehyde 3-phosphate <=> Glycerone phosphate (R01015, EC 5.3.1.1). Catalysed by triosephosphate isomerase (TIM): AO703_20980.
(5) D-Glyceraldehyde 3-phosphate + Glycerone phosphate <=> D-Fructose 1,6-bisphosphate. D-Fructose 1,6-bisphosphate <=> Glycerone phosphate + D-Glyceraldehyde 3-phosphate (R01068, EC 4.1.2.13). Catalysed by fructose-bisphosphate aldolase, class II: AO703_01545, AO703_17430; fructose-bisphosphate aldolase, class I: AO703_13945.
(6) D-Fructose 1,6-bisphosphate <=> D-Fructose 6-phosphate. D-Fructose 1,6-bisphosphate + H2O <=> D-Fructose 6-phosphate + Orthophosphate (R00762, EC 3.1.3.11). Catalysed by fructose-1,6-bisphosphatase II: AO703_20960; fructose-1,6-bisphosphatase I: AO703_02275.
(7) D-Fructose 6-phosphate + D-Glyceraldehyde 3-phosphate <=> D-Erythrose 4-phosphate + D-Xylulose 5-phosphate. Reaction R01067 (AO703_14710, AO703_14715, AO703_15355, AO703_17445), as in step 8 of module M00004.
(8) D-Erythrose 4-phosphate + Glycerone phosphate <=> Sedoheptulose 1,7-bisphosphate. Sedoheptulose 1,7-bisphosphate <=> Glycerone phosphate + D-Erythrose 4-phosphate (R01829, EC 4.1.2.13). Catalysed by fructose-bisphosphate aldolase, class II: AO703_01545, AO703_17430; fructose-bisphosphate aldolase, class I: AO703_13945.
(9) From the product of step 7: D-Erythrose 4-phosphate + D-Fructose 6-phosphate <=> Sedoheptulose 7-phosphate + D-Glyceraldehyde 3-phosphate. Reaction R08575 (AO703_03355, AO703_15350), as in step 7 of module M00004.
(10) From the product of step 8: Sedoheptulose 1,7-bisphosphate <=> Sedoheptulose 7-phosphate. Reaction R01845. No gene is listed for this step.
(11) Sedoheptulose 7-phosphate + D-Glyceraldehyde 3-phosphate <=> D-Ribose 5-phosphate + D-Xylulose 5-phosphate. Reaction R01641 (AO703_14710, AO703_14715, AO703_15355, AO703_17445), as in step 6 of module M00004.
(12) D-Ribose 5-phosphate <=> D-Ribulose 5-phosphate. Reaction R01056 (AO703_17380), as in step 5 of module M00004.
(13) From the product of step 11: D-Xylulose 5-phosphate <=> D-Ribulose 5-phosphate. Reaction R01529 (AO703_04660, AO703_19680), as in step 4 of module M00004.
(14) D-Ribulose 5-phosphate <=> D-Ribulose 1,5-bisphosphate. ATP + D-Ribulose 5-phosphate <=> ADP + D-Ribulose 1,5-bisphosphate (R01523, EC 2.7.1.19). Catalysed by phosphoribulokinase: AO703_19565.

Methylaspartate cycle (module M00740, partly present):
(1) Oxaloacetate + Acetyl-CoA <=> Citrate. Citrate + CoA <=> Acetyl-CoA + H2O + Oxaloacetate (R00351, EC 2.3.3.1, 2.3.3.5). Catalysed by citrate synthase: gltA (AO703_06780); 2-methylcitrate synthase: AO703_14955.
(2) Citrate <=> cis-Aconitate. Reaction R01325 (AO703_09680, AO703_03865), as in step 11 of module M00173.
(3) cis-Aconitate <=> Isocitrate. Reaction R01900 (AO703_09680, AO703_03865), as in step 10 of module M00173.
(4) Isocitrate <=> Oxalosuccinate. Isocitrate + NADP+ <=> Oxalosuccinate + NADPH + H+ (R01899, EC 1.1.1.42). Catalysed by isocitrate dehydrogenase: AO703_08920.
(5) Oxalosuccinate <=> 2-Oxoglutarate. Oxalosuccinate <=> 2-Oxoglutarate + CO2 (R00268, EC 1.1.1.42). Catalysed by isocitrate dehydrogenase: AO703_08920.
(6) 2-Oxoglutarate <=> L-Glutamate. L-Glutamate + NADP+ + H2O <=> 2-Oxoglutarate + Ammonia + NADPH + H+ (R00248, EC 1.4.1.13, 1.4.1.3, 1.4.1.4). Catalysed by glutamate dehydrogenase (NAD(P)+): AO703_10810; glutamate dehydrogenase (NADP+): AO703_09215; glutamate synthase (NADPH) large chain: gltB (AO703_18985); glutamate synthase (NADPH) small chain: AO703_18990.
(7) L-Glutamate <=> L-threo-3-Methylaspartate. L-threo-3-Methylaspartate <=> L-Glutamate (R00262, EC 5.4.99.1). Catalysed by methylaspartate mutase sigma subunit: AO703_13270; methylaspartate mutase epsilon subunit: AO703_13280.
(8) L-threo-3-Methylaspartate <=> Mesaconate. L-threo-3-Methylaspartate <=> Mesaconate + Ammonia (R03696, EC 4.3.1.2). Catalysed by methylaspartate ammonia-lyase: AO703_13285.
(9) Mesaconate <=> 2-Methylfumaryl-CoA. Reaction R10904. No gene is listed for this step.
(10) 2-Methylfumaryl-CoA <=> L-erythro-3-Methylmalyl-CoA. Reaction R05076. No gene is listed for this step.
(11) L-erythro-3-Methylmalyl-CoA <=> Glyoxylate. Reaction R00934. No gene is listed for this step.
(12) Glyoxylate + Acetyl-CoA <=> L-Malyl-CoA. Reaction R00473. No gene is listed for this step.
(13) L-Malyl-CoA <=> (S)-Malate. Reaction R10612. No gene is listed for this step.
(14) (S)-Malate <=> Oxaloacetate. Reaction R00342 (AO703_19040), as in step 8 of module M00982.

Lysine degradation, bacteria, L-lysine => succinate (module M00956, partly present):
(1) L-Lysine <=> Cadaverine. L-Lysine <=> Cadaverine + CO2 (R00462, EC 4.1.1.18). Catalysed by lysine decarboxylase: AO703_04185, AO703_15850.
(2) Cadaverine <=> 5-Aminopentanal. Cadaverine + 2-Oxoglutarate <=> 5-Aminopentanal + L-Glutamate (R12214, EC 2.6.1.82). Catalysed by putrescine aminotransferase: AO703_18260.
(3) 5-Aminopentanal <=> 5-Aminopentanoate. 5-Aminopentanal + NAD+ + H2O <=> 5-Aminopentanoate + NADH + H+ (R12215, EC 1.2.1.19). Catalysed by aminobutyraldehyde dehydrogenase: AO703_10315.
(4) 5-Aminopentanoate <=> 5-Oxopentanoate. Reaction R02274. No gene is listed for this step.
(5) 5-Oxopentanoate <=> Glutarate. 5-Oxopentanoate + NAD+ + H2O <=> Glutarate + NADH + H+ (R02401, EC 1.2.1.20). Catalysed by succinate-semialdehyde dehydrogenase / glutarate-semialdehyde dehydrogenase: gabD (AO703_08140), gabD (AO703_17205).
(6) Glutarate + 2-Oxoglutarate <=> (S)-2-Hydroxyglutarate + Succinate. Glutarate + 2-Oxoglutarate + Oxygen <=> (S)-2-Hydroxyglutarate + Succinate + CO2 (R12216, EC 1.14.11.64). Catalysed by glutarate dioxygenase: AO703_17215.
(7) (S)-2-Hydroxyglutarate <=> 2-Oxoglutarate. (S)-2-Hydroxyglutarate + Quinone <=> 2-Oxoglutarate + Hydroquinone (R12217, EC 1.1.5.13). Catalysed by (S)-2-hydroxyglutarate dehydrogenase: AO703_17210.

Ectoine biosynthesis, aspartate => ectoine (module M00033, partly present):
(1) L-Aspartate <=> 4-Phospho-L-aspartate. ATP + L-Aspartate <=> ADP + 4-Phospho-L-aspartate (R00480, EC 2.7.2.4). Catalysed by aspartate kinase: AO703_01250, AO703_20195; bifunctional aspartokinase / homoserine dehydrogenase 1: thrA (AO703_03325); bifunctional aspartokinase / homoserine dehydrogenase 2: metL (AO703_00205).
(2) 4-Phospho-L-aspartate <=> L-Aspartate 4-semialdehyde. L-Aspartate 4-semialdehyde + Orthophosphate + NADP+ <=> 4-Phospho-L-aspartate + NADPH + H+ (R02291, EC 1.2.1.11). Catalysed by aspartate-semialdehyde dehydrogenase: AO703_19880.
(3) L-Aspartate 4-semialdehyde <=> L-2,4-Diaminobutanoate. L-Glutamate + L-Aspartate 4-semialdehyde <=> 2-Oxoglutarate + L-2,4-Diaminobutanoate (R06977, EC 2.6.1.76). Catalysed by diaminobutyrate-2-oxoglutarate transaminase: AO703_20200.
(4) L-2,4-Diaminobutanoate <=> N(gamma)-Acetyldiaminobutyrate. Reaction R06978. No gene is listed for this step.
(5) N(gamma)-Acetyldiaminobutyrate <=> Ectoine. Reaction R06979. No gene is listed for this step.

Formaldehyde assimilation, ribulose monophosphate pathway (module M00345, partly present):
(1) D-Ribulose 5-phosphate + Formaldehyde <=> D-arabino-Hex-3-ulose 6-phosphate. Reaction R05338. No gene is listed for this step.
(2) D-arabino-Hex-3-ulose 6-phosphate <=> D-Fructose 6-phosphate (R05339, EC 5.3.1.27). Catalysed by 6-phospho-3-hexuloisomerase: AO703_04670.
(3) D-Fructose 6-phosphate <=> D-Fructose 1,6-bisphosphate. ATP + D-Fructose 6-phosphate <=> ADP + D-Fructose 1,6-bisphosphate (R00756, EC 2.7.1.11). Catalysed by 6-phosphofructokinase 1: AO703_00150; 6-phosphofructokinase 2: AO703_11755.
(4) D-Fructose 1,6-bisphosphate <=> D-Glyceraldehyde 3-phosphate. Reaction R01068 (AO703_01545, AO703_17430, AO703_13945), as in step 5 of module M00165.

Further reactions:
- Acetyl-CoA <=> Malonyl-CoA. ATP + Acetyl-CoA + HCO3- <=> ADP + Orthophosphate + Malonyl-CoA (R00742, EC 6.4.1.2). Catalysed by acetyl-CoA carboxylase, biotin carboxylase subunit: AO703_19155; acetyl-CoA carboxylase carboxyl transferase subunit alpha: AO703_04180; acetyl-CoA carboxylase carboxyl transferase subunit beta: AO703_14830; acetyl-CoA carboxylase biotin carboxyl carrier protein: AO703_19150.
- 3-Hydroxypropionyl-CoA <=> Propenoyl-CoA. 3-Hydroxypropionyl-CoA <=> Propenoyl-CoA + H2O (R03045, EC 4.2.1.17). Catalysed by enoyl-CoA hydratase: AO703_10150; 3-hydroxyacyl-CoA dehydrogenase / enoyl-CoA hydratase / 3-hydroxybutyryl-CoA epimerase: fadJ; 3-hydroxyacyl-CoA dehydrogenase / enoyl-CoA hydratase / 3-hydroxybutyryl-CoA epimerase / enoyl-CoA isomerase: fadB.
- Propenoyl-CoA <=> Propanoyl-CoA. Propanoyl-CoA + NADP+ <=> Propenoyl-CoA + NADPH + H+ (R00919, EC 1.3.1.-). Catalysed by acrylyl-CoA reductase (NADPH): AO703_19130.
- (R)-Methylmalonyl-CoA <=> Succinyl-CoA (R00833, EC 5.4.99.2). Catalysed by methylmalonyl-CoA mutase: AO703_17390.
- Crotonoyl-CoA <=> (S)-3-Hydroxybutanoyl-CoA. (S)-3-Hydroxybutanoyl-CoA <=> Crotonoyl-CoA + H2O (R03026, EC 4.2.1.17). Catalysed by enoyl-CoA hydratase: AO703_10150; 3-hydroxyacyl-CoA dehydrogenase / enoyl-CoA hydratase / 3-hydroxybutyryl-CoA epimerase: fadJ; 3-hydroxyacyl-CoA dehydrogenase / enoyl-CoA hydratase / 3-hydroxybutyryl-CoA epimerase / enoyl-CoA isomerase: fadB.
- (S)-3-Hydroxybutanoyl-CoA <=> Acetoacetyl-CoA. (S)-3-Hydroxybutanoyl-CoA + NAD+ <=> Acetoacetyl-CoA + NADH + H+ (R01975, EC 1.1.1.35). Catalysed by 3-hydroxyacyl-CoA dehydrogenase / enoyl-CoA hydratase / 3-hydroxybutyryl-CoA epimerase: fadJ; 3-hydroxyacyl-CoA dehydrogenase / enoyl-CoA hydratase / 3-hydroxybutyryl-CoA epimerase / enoyl-CoA isomerase: fadB.
- Acetoacetyl-CoA <=> Acetyl-CoA. 2 Acetyl-CoA <=> CoA + Acetoacetyl-CoA (R00238, EC 2.3.1.16, 2.3.1.9). Catalysed by acetyl-CoA C-acetyltransferase: AO703_17170; acetyl-CoA acyltransferase: fadA, fadI.
- 2-Hydroxymuconate <=> gamma-Oxalocrotonate (R03966, EC 5.3.2.6). Catalysed by 4-oxalocrotonate tautomerase: AO703_04680, AO703_10420.
- Acetaldehyde <=> Acetyl-CoA. Acetaldehyde + CoA + NAD+ <=> Acetyl-CoA + NADH + H+ (R00228, EC 1.2.1.10). Catalysed by aldehyde dehydrogenase: AO703_15305; acetaldehyde dehydrogenase / alcohol dehydrogenase: AO703_11820.
- 2-Hydroxy-5-methyl-cis,cis-muconate <=> 2-Oxo-5-methyl-cis-muconate (R05389, EC 5.3.2.6). Catalysed by 4-oxalocrotonate tautomerase: AO703_04680, AO703_10420.
- L-Lysine <=> D-Lysine (R00460, EC 5.1.1.10). Catalysed by amino-acid racemase: AO703_17155.
- Delta1-Piperideine-2-carboxylate <=> L-Pipecolate. L-Pipecolate + NADP+ <=> Delta1-Piperideine-2-carboxylate + NADPH + H+ (R02203, EC 1.5.1.21). Catalysed by delta1-piperideine-2-carboxylate reductase: AO703_02980.
- 2-Oxoadipate <=> (R)-2-Hydroxyglutarate. 2-Oxoadipate + Oxygen <=> (R)-2-Hydroxyglutarate + CO2 (R13011, EC 1.13.11.93). Catalysed by 2-oxoadipate dioxygenase/decarboxylase: AO703_11075.
- (R)-2-Hydroxyglutarate <=> 2-Oxoglutarate (R13036, EC 1.1.-.-). Catalysed by (R)-2-hydroxyglutarate dehydrogenase: AO703_11625.
- Glycine <=> L-Serine. 5,10-Methylenetetrahydrofolate + Glycine + H2O <=> Tetrahydrofolate + L-Serine (R00945, EC 2.1.2.1). Catalysed by glycine hydroxymethyltransferase: AO703_15825.
- Hydroxypyruvate <=> D-Glycerate. D-Glycerate + NAD+ <=> Hydroxypyruvate + NADH + H+ (R01388, EC 1.1.1.81). Catalysed by glyoxylate/hydroxypyruvate/2-ketogluconate reductase: AO703_20485; glyoxylate/hydroxypyruvate reductase: ghrA (AO703_08460).
- D-Glycerate <=> 2-Phospho-D-glycerate. D-Glycerate + ATP <=> 2-Phospho-D-glycerate + ADP (R08572, EC 2.7.1.165). Catalysed by glycerate 2-kinase: AO703_15430.
- 2-Phospho-D-glycerate <=> Phosphoenolpyruvate. 2-Phospho-D-glycerate <=> Phosphoenolpyruvate + H2O (R00658, EC 4.2.1.11). Catalysed by enolase 1/2/3: eno (AO703_16905).
- Acetate <=> Acetyl-CoA. ATP + Acetate + CoA <=> AMP + Diphosphate + Acetyl-CoA (R00235, EC 6.2.1.1). Catalysed by acetyl-CoA synthetase: AO703_01510.
- CO2 <=> Formate. CO2 + Hydrogen <=> Formate (R12754, EC 1.17.98.5). Catalysed by formate dehydrogenase (hydrogenase) / hydrogen-dependent carbon dioxide reductase: AO703_01525, AO703_01530.
- 10-Formyltetrahydrofolate <=> 5,10-Methenyltetrahydrofolate. 5,10-Methenyltetrahydrofolate + H2O <=> 10-Formyltetrahydrofolate + H+ (R01655, EC 3.5.4.9). Catalysed by methylenetetrahydrofolate dehydrogenase (NADP+) / methenyltetrahydrofolate cyclohydrolase: AO703_05580.
- 5,10-Methenyltetrahydrofolate <=> 5,10-Methylenetetrahydrofolate. 5,10-Methylenetetrahydrofolate + NADP+ <=> 5,10-Methenyltetrahydrofolate + NADPH (R01220, EC 1.5.1.5). Catalysed by methylenetetrahydrofolate dehydrogenase (NADP+) / methenyltetrahydrofolate cyclohydrolase: AO703_05580.
- 5,10-Methylenetetrahydrofolate <=> 5-Methyltetrahydrofolate. 5-Methyltetrahydrofolate + NAD+ <=> 5,10-Methylenetetrahydrofolate + NADH + H+ (R07168, EC 1.5.1.54). Catalysed by methylenetetrahydrofolate reductase (NADH): metF (AO703_00245).
- (2R)-3-Sulfolactate <=> 3-Sulfopyruvate. (2R)-3-Sulfolactate + NAD+ <=> 3-Sulfopyruvate + NADH + H+ (R07136, EC 1.1.1.37). Catalysed by malate dehydrogenase: AO703_19040.
- 3-Oxopropanoate <=> Acetyl-CoA. 3-Oxopropanoate + CoA + NAD+ <=> Acetyl-CoA + CO2 + NADH + H+ (R00705, EC 1.2.1.18, 1.2.1.27). Catalysed by malonate-semialdehyde dehydrogenase (acetylating) / methylmalonate-semialdehyde dehydrogenase: AO703_15575, AO703_18095.
- 3-Oxopropanoate <=> Acetyl-CoA. 3-Oxopropanoate + CoA + NADP+ <=> Acetyl-CoA + CO2 + NADPH + H+ (R00706, EC 1.2.1.18). Catalysed by malonate-semialdehyde dehydrogenase (acetylating) / methylmalonate-semialdehyde dehydrogenase: AO703_15575, AO703_18095.
- 6-Phospho-D-gluconate <=> 2-Dehydro-3-deoxy-6-phospho-D-gluconate. 6-Phospho-D-gluconate <=> 2-Dehydro-3-deoxy-6-phospho-D-gluconate + H2O (R02036, EC 4.2.1.12). Catalysed by phosphogluconate dehydratase: AO703_12480.
- Oxaloacetate <=> Phosphoenolpyruvate. ATP + Oxaloacetate <=> ADP + Phosphoenolpyruvate + CO2 (R00341, EC 4.1.1.49). Catalysed by phosphoenolpyruvate carboxykinase (ATP): AO703_19755.
- (S)-Malate <=> Pyruvate + CO2. (S)-Malate + NADP+ <=> Pyruvate + CO2 + NADPH + H+ (R00216, EC 1.1.1.40). Catalysed by malate dehydrogenase (oxaloacetate-decarboxylating)(NADP+): AO703_15345.
- Acetaldehyde <=> Acetate. Acetaldehyde + NAD+ + H2O <=> Acetate + NADH + H+ (R00710, EC 1.2.1.3). Catalysed by aldehyde dehydrogenase (NAD+): AO703_17800.
- Acetaldehyde <=> Acetate. Acetaldehyde + NADP+ + H2O <=> Acetate + NADPH + H+ (R00711, EC 1.2.1.-). Catalysed by aldehyde dehydrogenase: AO703_08300.
- Ethylene glycol <=> Glycolaldehyde. Ethylene glycol + NAD+ <=> Glycolaldehyde + NADH + H+ (R01781, EC 1.1.1.77). Catalysed by lactaldehyde reductase: AO703_05960.
- Glycolaldehyde <=> Glycolate. Glycolaldehyde + NAD+ + H2O <=> Glycolate + NADH + H+ (R01333, EC 1.2.1.21). Catalysed by lactaldehyde dehydrogenase / glycolaldehyde dehydrogenase: AO703_11025.
- Glycolate <=> Glyoxylate. Glycolate + NADP+ <=> Glyoxylate + NADPH + H+ (R00465, EC 1.1.1.79). Catalysed by glyoxylate/hydroxypyruvate/2-ketogluconate reductase: AO703_20485; glyoxylate/hydroxypyruvate reductase: ghrA.
- (S)-Malate <=> Glyoxylate. (S)-Malate + CoA <=> Acetyl-CoA + H2O + Glyoxylate (R00472, EC 2.3.3.9). Catalysed by malate synthase: AO703_01205.
- Pyruvate <=> Phosphoenolpyruvate. ATP + Pyruvate <=> ADP + Phosphoenolpyruvate (R00200, EC 2.7.1.40). Catalysed by pyruvate kinase: AO703_11550, AO703_12495.
- Phosphonoacetaldehyde <=> Acetaldehyde. Phosphonoacetaldehyde + H2O <=> Acetaldehyde + Orthophosphate (R00747, EC 3.11.1.1). Catalysed by phosphonoacetaldehyde hydrolase: AO703_21275.
